One subsystem of AGORA2 Clostridiaceae nov ERR1022373, a genome-scale metabolic model of Clostridiaceae nov ERR1022373, version 2.01: 77 reactions and 7 genes.

reaction | equation | compartment | EC | gene rule | PMID
3-oxoacyl-[acyl-carrier-protein] synthase (n-C10:0) | H+ + Malonyl-[acyl-carrier protein] + Octanoyl-ACP (n-C8:0ACP) -> 3-Oxodecanoyl-[acyl-carrier protein] + acyl carrier protein + CO2 | cytosol | 2.3.1.41 | ERR1022373.contigs.RAST.CDS.2735 and ERR1022373.contigs.RAST.CDS.2740 | -
3-oxoacyl-[acyl-carrier-protein] reductase (n-C10:0) | 3-Oxodecanoyl-[acyl-carrier protein] + H+ + NADPH <-> (R)-3-Hydroxydecanoyl-[acyl-carrier protein] + NADP+ | cytosol | 1.1.1.100 | ERR1022373.contigs.RAST.CDS.3351 or ERR1022373.contigs.RAST.CDS.2069 or ERR1022373.contigs.RAST.CDS.2739 or ERR1022373.contigs.RAST.CDS.838 | -
10-methyl-undecanoyl-ACPmalonyl-[acyl-carrier-protein] C-acyltransferase (decarboxylating) | 10-methyl-undecanoyl-ACP + H+ + Malonyl-[acyl-carrier protein] -> 12-methyl-3-oxo-tridecanoyl-ACP + acyl carrier protein + CO2 | cytosol | 2.3.1.41 | ERR1022373.contigs.RAST.CDS.2740 and ERR1022373.contigs.RAST.CDS.2735 | -
12-methyl-3-oxo-tridecanoyl-ACPNADP+ oxidoreductase | 12-methyl-3-oxo-tridecanoyl-ACP + H+ + NADPH <-> 12-methyl-3-hydroxy-tridecanoyl-ACP + NADP+ | cytosol | 1.1.1.100 | ERR1022373.contigs.RAST.CDS.2069 or ERR1022373.contigs.RAST.CDS.2739 or ERR1022373.contigs.RAST.CDS.838 or ERR1022373.contigs.RAST.CDS.3351 | -
3-oxoacyl-[acyl-carrier-protein] synthase (n-C12:0) | Decanoyl-ACP (n-C10:0ACP) + H+ + Malonyl-[acyl-carrier protein] -> 3-Oxododecanoyl-[acyl-carrier protein] + acyl carrier protein + CO2 | cytosol | 2.3.1.41 | ERR1022373.contigs.RAST.CDS.2735 and ERR1022373.contigs.RAST.CDS.2740 | -
3-oxoacyl-[acyl-carrier-protein] reductase (n-C12:0) | 3-Oxododecanoyl-[acyl-carrier protein] + H+ + NADPH <-> (R)-3-Hydroxydodecanoyl-[acyl-carrier protein] + NADP+ | cytosol | 1.1.1.100 | ERR1022373.contigs.RAST.CDS.3351 or ERR1022373.contigs.RAST.CDS.2069 or ERR1022373.contigs.RAST.CDS.838 or ERR1022373.contigs.RAST.CDS.2739 | -
12-methyl-tridecanoyl-ACPmalonyl-[acyl-carrier-protein] C-acyltransferase (decarboxylating) | 12-methyl-tridecanoyl-ACP + H+ + Malonyl-[acyl-carrier protein] -> 14-methyl-3-oxo-pentadecanoyl-ACP + acyl carrier protein + CO2 | cytosol | 2.3.1.41 | ERR1022373.contigs.RAST.CDS.2735 and ERR1022373.contigs.RAST.CDS.2740 | -
14-methyl-3-oxo-pentadecanoyl-ACPNADP+ oxidoreductase | 14-methyl-3-oxo-pentadecanoyl-ACP + H+ + NADPH <-> 14-methyl-3-hydroxy-pentadecanoyl-ACP + NADP+ | cytosol | 1.1.1.100 | ERR1022373.contigs.RAST.CDS.838 or ERR1022373.contigs.RAST.CDS.2739 or ERR1022373.contigs.RAST.CDS.2069 or ERR1022373.contigs.RAST.CDS.3351 | -
3-oxoacyl-[acyl-carrier-protein] synthase (n-C14:0) | Dodecanoyl-ACP (n-C12:0ACP) + H+ + Malonyl-[acyl-carrier protein] -> 3-Oxotetradecanoyl-[acyl-carrier protein] + acyl carrier protein + CO2 | cytosol | 2.3.1.41 | ERR1022373.contigs.RAST.CDS.2740 and ERR1022373.contigs.RAST.CDS.2735 | -
3-oxoacyl-[acyl-carrier-protein] reductase (n-C14:0) | 3-Oxotetradecanoyl-[acyl-carrier protein] + H+ + NADPH <-> (R)-3-Hydroxytetradecanoyl-[acyl-carrier protein] + NADP+ | cytosol | 1.1.1.100 | ERR1022373.contigs.RAST.CDS.3351 or ERR1022373.contigs.RAST.CDS.2739 or ERR1022373.contigs.RAST.CDS.838 or ERR1022373.contigs.RAST.CDS.2069 | -
3-oxoacyl-[acyl-carrier-protein] synthase (n-C16:0) | H+ + Malonyl-[acyl-carrier protein] + Myristoyl-ACP (n-C14:0ACP) -> 3-Oxohexadecanoyl-[acyl-carrier protein] + acyl carrier protein + CO2 | cytosol | 2.3.1.41 | ERR1022373.contigs.RAST.CDS.2740 and ERR1022373.contigs.RAST.CDS.2735 | -
3-oxoacyl-[acyl-carrier-protein] reductase (n-C16:0) | 3-Oxohexadecanoyl-[acyl-carrier protein] + H+ + NADPH <-> R-3-hydroxypalmitoyl-[acyl-carrier protein] + NADP+ | cytosol | 1.1.1.100 | ERR1022373.contigs.RAST.CDS.3351 or ERR1022373.contigs.RAST.CDS.838 or ERR1022373.contigs.RAST.CDS.2739 or ERR1022373.contigs.RAST.CDS.2069 | -
3-oxoacyl-[acyl-carrier-protein] synthase (n-C18:0) | H+ + Malonyl-[acyl-carrier protein] + Palmitoyl-ACP (n-C16:0ACP) -> 3-Oxooctadecanoyl-[acyl-carrier protein] + acyl carrier protein + CO2 | cytosol | 2.3.1.41 | ERR1022373.contigs.RAST.CDS.2735 and ERR1022373.contigs.RAST.CDS.2740 | -
3-oxoacyl-[acyl-carrier-protein] reductase (n-C18:0) | 3-Oxooctadecanoyl-[acyl-carrier protein] + H+ + NADPH <-> (R)-3-Hydroxyoctadecanoyl-[acyl-carrier protein] + NADP+ | cytosol | 1.1.1.100 | ERR1022373.contigs.RAST.CDS.838 or ERR1022373.contigs.RAST.CDS.2739 or ERR1022373.contigs.RAST.CDS.2069 or ERR1022373.contigs.RAST.CDS.3351 | -
2-methylpropionyl-ACPmalonyl-[acyl-carrier-protein] C-acyltransferase (decarboxylating) | 2-methylpropionyl-ACP,isobutyryl-ACP + H+ + Malonyl-[acyl-carrier protein] -> 4-methyl-3-oxo-pentanoyl-ACP + acyl carrier protein + CO2 | cytosol | 2.3.1.41 | ERR1022373.contigs.RAST.CDS.2740 and ERR1022373.contigs.RAST.CDS.2735 | -
4-methyl-3-oxo-pentanoyl-ACPNADP+ oxidoreductase | 4-methyl-3-oxo-pentanoyl-ACP + H+ + NADPH <-> 4-methyl-3-hydroxy-pentanoyl-ACP + NADP+ | cytosol | 1.1.1.100 | ERR1022373.contigs.RAST.CDS.2739 or ERR1022373.contigs.RAST.CDS.838 or ERR1022373.contigs.RAST.CDS.2069 or ERR1022373.contigs.RAST.CDS.3351 | -
3-methylbutanoyl-ACPmalonyl-[acyl-carrier-protein] C-acyltransferase (decarboxylating) | 3-methylbutanoyl-ACP,isovaleryl-ACP + H+ + Malonyl-[acyl-carrier protein] -> 5-methyl-3-oxo-hexanoyl-ACP + acyl carrier protein + CO2 | cytosol | 2.3.1.41 | ERR1022373.contigs.RAST.CDS.2735 and ERR1022373.contigs.RAST.CDS.2740 | -
5-methyl-3-oxo-hexanoyl-ACPNADP+ oxidoreductase | 5-methyl-3-oxo-hexanoyl-ACP + H+ + NADPH <-> 5-methyl-3-hydroxy-hexanoyl-ACP + NADP+ | cytosol | 1.1.1.100 | ERR1022373.contigs.RAST.CDS.2739 or ERR1022373.contigs.RAST.CDS.838 or ERR1022373.contigs.RAST.CDS.2069 or ERR1022373.contigs.RAST.CDS.3351 | -
5-methyl-3-hydroxy-hexanoyl-ACP hydro-lyase | 5-methyl-3-hydroxy-hexanoyl-ACP -> 5-methyl-trans-hex-2-enoyl-ACP + H2O | cytosol | 4.2.1.59 | - | -
5mthex2eACP[c][e]:nad[c]P+ oxidoreductase (A-specific) | 5-methyl-trans-hex-2-enoyl-ACP + H+ + NADPH -> 5-methyl-hexanoyl-ACP + NADP+ | cytosol | 1.3.1.10 | - | -
5-methyl-hexanoyl-ACPmalonyl-[acyl-carrier-protein] C-acyltransferase (decarboxylating) | 5-methyl-hexanoyl-ACP + H+ + Malonyl-[acyl-carrier protein] -> 7-methyl-3-oxo-octanoyl-ACP + acyl carrier protein + CO2 | cytosol | 2.3.1.41 | ERR1022373.contigs.RAST.CDS.2735 and ERR1022373.contigs.RAST.CDS.2740 | -
7-methyl-3-oxo-octanoyl-ACPNADP+ oxidoreductase | 7-methyl-3-oxo-octanoyl-ACP + H+ + NADPH <-> 7-methyl-3-hydroxy-octanoyl-ACP + NADP+ | cytosol | 1.1.1.100 | ERR1022373.contigs.RAST.CDS.2069 or ERR1022373.contigs.RAST.CDS.2739 or ERR1022373.contigs.RAST.CDS.838 or ERR1022373.contigs.RAST.CDS.3351 | -
7-methyl-3-hydroxy-octanoyl-ACP hydro-lyase | 7-methyl-3-hydroxy-octanoyl-ACP -> 7-methyl-trans-oct-2-enoyl-ACP + H2O | cytosol | 4.2.1.59 | - | -
7mtoct2eACP[c][e]:nad[c]P+ oxidoreductase (A-specific) | 7-methyl-trans-oct-2-enoyl-ACP + H+ + NADPH -> 7-methyl-octanoyl-ACP + NADP+ | cytosol | 1.3.1.10 | - | -
7-methyl-octanoyl-ACPmalonyl-[acyl-carrier-protein] C-acyltransferase (decarboxylating) | 7-methyl-octanoyl-ACP + H+ + Malonyl-[acyl-carrier protein] -> 9-methyl-3-oxo-decanoyl-ACP + acyl carrier protein + CO2 | cytosol | 2.3.1.41 | ERR1022373.contigs.RAST.CDS.2735 and ERR1022373.contigs.RAST.CDS.2740 | -
9-methyl-3-oxo-decanoyl-ACPNADP+ oxidoreductase | 9-methyl-3-oxo-decanoyl-ACP + H+ + NADPH <-> 9-methyl-3-hydroxy-decanoyl-ACP + NADP+ | cytosol | 1.1.1.100 | ERR1022373.contigs.RAST.CDS.2739 or ERR1022373.contigs.RAST.CDS.838 or ERR1022373.contigs.RAST.CDS.2069 or ERR1022373.contigs.RAST.CDS.3351 | -
9-methyl-3-hydroxy-decanoyl-ACP hydro-lyase | 9-methyl-3-hydroxy-decanoyl-ACP -> 9-methyl-trans-dec-2-enoyl-ACP + H2O | cytosol | 4.2.1.59 | - | -
9-methyl-trans-dec-2-enoyl-ACPNAD+ oxidoreductase (A-specific) | 9-methyl-trans-dec-2-enoyl-ACP + H+ + NADH -> 9-methyl-decanoyl-ACP + NAD+ | cytosol | 1.3.1.9 | - | -
9-methyl-decanoyl-ACPmalonyl-[acyl-carrier-protein] C-acyltransferase (decarboxylating) | 9-methyl-decanoyl-ACP + H+ + Malonyl-[acyl-carrier protein] -> 11-methyl-3-oxo-dodecanoyl-ACP + acyl carrier protein + CO2 | cytosol | 2.3.1.41 | ERR1022373.contigs.RAST.CDS.2740 and ERR1022373.contigs.RAST.CDS.2735 | -
11-methyl-3-oxo-dodecanoyl-ACPNADP+ oxidoreductase | 11-methyl-3-oxo-dodecanoyl-ACP + H+ + NADPH <-> 11-methyl-3-hydroxy-dodecanoyl-ACP + NADP+ | cytosol | 1.1.1.100 | ERR1022373.contigs.RAST.CDS.838 or ERR1022373.contigs.RAST.CDS.2739 or ERR1022373.contigs.RAST.CDS.2069 or ERR1022373.contigs.RAST.CDS.3351 | -
11-methyl-3-hydroxy-dodecanoyl-ACP hydro-lyase | 11-methyl-3-hydroxy-dodecanoyl-ACP -> 11-methyl-trans-dodec-2-enoyl-ACP + H2O | cytosol | 4.2.1.59 | - | -
11-methyl-trans-dodec-2-enoyl-ACPNAD+ oxidoreductase (A-specific) | 11-methyl-trans-dodec-2-enoyl-ACP + H+ + NADH -> 11-methyl-dodecanoyl-ACP + NAD+ | cytosol | 1.3.1.9 | - | -
11-methyl-dodecanoyl-ACPmalonyl-[acyl-carrier-protein] C-acyltransferase (decarboxylating) | 11-methyl-dodecanoyl-ACP + H+ + Malonyl-[acyl-carrier protein] -> 13-methyl-3-oxo-tetra-decanoyl-ACP + acyl carrier protein + CO2 | cytosol | 2.3.1.41 | ERR1022373.contigs.RAST.CDS.2735 and ERR1022373.contigs.RAST.CDS.2740 | -
13-methyl-3-oxo-tetra-decanoyl-ACPNADP+ oxidoreductase | 13-methyl-3-oxo-tetra-decanoyl-ACP + H+ + NADPH <-> 13-methyl-3-hydroxy-tetra-decanoyl-ACP + NADP+ | cytosol | 1.1.1.100 | ERR1022373.contigs.RAST.CDS.3351 or ERR1022373.contigs.RAST.CDS.2739 or ERR1022373.contigs.RAST.CDS.838 or ERR1022373.contigs.RAST.CDS.2069 | -
13-methyl-3-hydroxy-tetra-decanoyl-ACP hydro-lyase | 13-methyl-3-hydroxy-tetra-decanoyl-ACP -> 13-methyl-trans-tetra-dec-2-enoyl-ACP + H2O | cytosol | 4.2.1.59 | - | -
13-methyl-trans-tetra-dec-2-enoyl-ACPNAD+ oxidoreductase (A-specific) | 13-methyl-trans-tetra-dec-2-enoyl-ACP + H+ + NADH -> 13-methyl-tetra-decanoyl-ACP + NAD+ | cytosol | 1.3.1.9 | - | -
13-methyl-tetra-decanoyl-ACPmalonyl-[acyl-carrier-protein] C-acyltransferase (decarboxylating) | 13-methyl-tetra-decanoyl-ACP + H+ + Malonyl-[acyl-carrier protein] -> 15-methyl-3-oxo-hexa-decanoyl-ACP + acyl carrier protein + CO2 | cytosol | 2.3.1.41 | ERR1022373.contigs.RAST.CDS.2735 and ERR1022373.contigs.RAST.CDS.2740 | -
15-methyl-3-oxo-hexa-decanoyl-ACPNADP+ oxidoreductase | 15-methyl-3-oxo-hexa-decanoyl-ACP + H+ + NADPH <-> 15-methyl-3-hydroxy-hexa-decanoyl-ACP + NADP+ | cytosol | 1.1.1.100 | ERR1022373.contigs.RAST.CDS.2069 or ERR1022373.contigs.RAST.CDS.838 or ERR1022373.contigs.RAST.CDS.2739 or ERR1022373.contigs.RAST.CDS.3351 | -
15-methyl-3-hydroxy-hexa-decanoyl-ACP hydro-lyase | 15-methyl-3-hydroxy-hexa-decanoyl-ACP -> 15-methyl-trans-hexa-dec-2-enoyl-ACP + H2O | cytosol | 4.2.1.59 | - | -
15mtpalm2eACP[c][e]:nad[c]P+ oxidoreductase (A-specific) | 15-methyl-trans-hexa-dec-2-enoyl-ACP + H+ + NADPH -> 15-methyl-hexa-decanoyl-ACP + NADP+ | cytosol | 1.3.1.10 | - | -
4-methyl-3-oxo-hexanoyl-ACPmalonyl-[acyl-carrier-protein] C-acyltransferase (decarboxylating) | 2-methylbutanoyl-ACP,2-methylbutyryl-ACP + H+ + Malonyl-[acyl-carrier protein] -> 4-methyl-3-oxo-hexanoyl-ACP + acyl carrier protein + CO2 | cytosol | 2.3.1.41 | ERR1022373.contigs.RAST.CDS.2740 and ERR1022373.contigs.RAST.CDS.2735 | -
4-methyl-3-oxo-hexanoyl-ACPNADP+ oxidoreductase | 4-methyl-3-oxo-hexanoyl-ACP + H+ + NADPH <-> 4-methyl-3-hydroxy-hexanoyl-ACP + NADP+ | cytosol | 1.1.1.100 | ERR1022373.contigs.RAST.CDS.838 or ERR1022373.contigs.RAST.CDS.2739 or ERR1022373.contigs.RAST.CDS.2069 or ERR1022373.contigs.RAST.CDS.3351 | -
4-methyl-3-hydroxy-hexanoyl-ACP hydro-lyase | 4-methyl-3-hydroxy-hexanoyl-ACP -> 4-methyl-trans-hex-2-enoyl-ACP + H2O | cytosol | 4.2.1.59 | - | -
4mthex2eACP[c][e]:nad[c]P+ oxidoreductase (A-specific) | 4-methyl-trans-hex-2-enoyl-ACP + H+ + NADPH -> 4-methyl-hexanoyl-ACP + NADP+ | cytosol | 1.3.1.10 | - | -
4-methyl-hexanoyl-ACPmalonyl-[acyl-carrier-protein] C-acyltransferase (decarboxylating) | 4-methyl-hexanoyl-ACP + H+ + Malonyl-[acyl-carrier protein] -> 6-methyl-3-oxo-octanoyl-ACP + acyl carrier protein + CO2 | cytosol | 2.3.1.41 | ERR1022373.contigs.RAST.CDS.2735 and ERR1022373.contigs.RAST.CDS.2740 | -
6-methyl-3-oxo-octanoyl-ACPNADP+ oxidoreductase | 6-methyl-3-oxo-octanoyl-ACP + H+ + NADPH <-> 6-methyl-3-hydroxy-octanoyl-ACP + NADP+ | cytosol | 1.1.1.100 | ERR1022373.contigs.RAST.CDS.3351 or ERR1022373.contigs.RAST.CDS.838 or ERR1022373.contigs.RAST.CDS.2739 or ERR1022373.contigs.RAST.CDS.2069 | -
6-methyl-3-hydroxy-octanoyl-ACP hydro-lyase | 6-methyl-3-hydroxy-octanoyl-ACP -> 6-methyl-trans-oct-2-enoyl-ACP + H2O | cytosol | 4.2.1.59 | - | -
6-methyl-trans-oct-2-enoyl-ACPNAD+ oxidoreductase (A-specific) | 6-methyl-trans-oct-2-enoyl-ACP + H+ + NADH -> 6-methyl-octanoyl-ACP + NAD+ | cytosol | 1.3.1.9 | - | -
6-methyl-octanoyl-ACPmalonyl-[acyl-carrier-protein] C-acyltransferase (decarboxylating) | 6-methyl-octanoyl-ACP + H+ + Malonyl-[acyl-carrier protein] -> 8-methyl-3-oxo-decanoyl-ACP + acyl carrier protein + CO2 | cytosol | 2.3.1.41 | ERR1022373.contigs.RAST.CDS.2735 and ERR1022373.contigs.RAST.CDS.2740 | -
8-methyl-3-oxo-decanoyl-ACPNADP+ oxidoreductase | 8-methyl-3-oxo-decanoyl-ACP + H+ + NADPH <-> 8-methyl-3-hydroxy-decanoyl-ACP + NADP+ | cytosol | 1.1.1.100 | ERR1022373.contigs.RAST.CDS.3351 or ERR1022373.contigs.RAST.CDS.2069 or ERR1022373.contigs.RAST.CDS.838 or ERR1022373.contigs.RAST.CDS.2739 | -
8-methyl-3-hydroxy-decanoyl-ACP hydro-lyase | 8-methyl-3-hydroxy-decanoyl-ACP -> 8-methyl-trans-dec-2-enoyl-ACP + H2O | cytosol | 4.2.1.59 | - | -
8-methyl-trans-dec-2-enoyl-ACPNAD+ oxidoreductase (A-specific) | 8-methyl-trans-dec-2-enoyl-ACP + H+ + NADH -> 8-methyl-decanoyl-ACP + NAD+ | cytosol | 1.3.1.9 | - | -
8-methyl-decanoyl-ACPmalonyl-[acyl-carrier-protein] C-acyltransferase (decarboxylating) | 8-methyl-decanoyl-ACP + H+ + Malonyl-[acyl-carrier protein] -> 10-methyl-3-oxo-dodecanoyl-ACP + acyl carrier protein + CO2 | cytosol | 2.3.1.41 | ERR1022373.contigs.RAST.CDS.2735 and ERR1022373.contigs.RAST.CDS.2740 | -
10-methyl-3-oxo-dodecanoyl-ACPNADP+ oxidoreductase | 10-methyl-3-oxo-dodecanoyl-ACP + H+ + NADPH <-> 10-methyl-3-hydroxy-dodecanoyl-ACP + NADP+ | cytosol | 1.1.1.100 | ERR1022373.contigs.RAST.CDS.3351 or ERR1022373.contigs.RAST.CDS.2069 or ERR1022373.contigs.RAST.CDS.2739 or ERR1022373.contigs.RAST.CDS.838 | -
10-methyl-3-hydroxy-dodecanoyl-ACP hydro-lyase | 10-methyl-3-hydroxy-dodecanoyl-ACP -> 10-methyl-trans-dodec-2-enoyl-ACP + H2O | cytosol | 4.2.1.59 | - | -
10mtddec2eACP[c][e]:nad[c]P+ oxidoreductase (A-specific) | 10-methyl-trans-dodec-2-enoyl-ACP + H+ + NADPH -> 10-methyl-dodecanoyl-ACP + NADP+ | cytosol | 1.3.1.10 | - | -
10-methyl-dodecanoyl-ACPmalonyl-[acyl-carrier-protein] C-acyltransferase (decarboxylating) | 10-methyl-dodecanoyl-ACP + H+ + Malonyl-[acyl-carrier protein] -> 12-methyl-3-oxo-tetra-decanoyl-ACP + acyl carrier protein + CO2 | cytosol | 2.3.1.41 | ERR1022373.contigs.RAST.CDS.2735 and ERR1022373.contigs.RAST.CDS.2740 | -
12-methyl-3-oxo-tetra-decanoyl-ACPNADP+ oxidoreductase | 12-methyl-3-oxo-tetra-decanoyl-ACP + H+ + NADPH <-> 12-methyl-3-hydroxy-tetra-decanoyl-ACP + NADP+ | cytosol | 1.1.1.100 | ERR1022373.contigs.RAST.CDS.3351 or ERR1022373.contigs.RAST.CDS.838 or ERR1022373.contigs.RAST.CDS.2739 or ERR1022373.contigs.RAST.CDS.2069 | -
12-methyl-3-hydroxy-tetra-decanoyl-ACP hydro-lyase | 12-methyl-3-hydroxy-tetra-decanoyl-ACP -> 12-methyl-trans-tetra-dec-2-enoyl-ACP + H2O | cytosol | 4.2.1.59 | - | -
12-methyl-trans-tetra-dec-2-enoyl-ACPNAD+ oxidoreductase (A-specific) | 12-methyl-trans-tetra-dec-2-enoyl-ACP + H+ + NADH -> 12-methyl-tetra-decanoyl-ACP + NAD+ | cytosol | 1.3.1.9 | - | -
12-methyl-tetra-decanoyl-ACPmalonyl-[acyl-carrier-protein] C-acyltransferase (decarboxylating) | 12-methyl-tetra-decanoyl-ACP + H+ + Malonyl-[acyl-carrier protein] -> 14-methyl-3-oxo-hexa-decanoyl-ACP + acyl carrier protein + CO2 | cytosol | 2.3.1.41 | ERR1022373.contigs.RAST.CDS.2740 and ERR1022373.contigs.RAST.CDS.2735 | -
14-methyl-3-oxo-hexa-decanoyl-ACPNADP+ oxidoreductase | 14-methyl-3-oxo-hexa-decanoyl-ACP + H+ + NADPH <-> 14-methyl-3-hydroxy-hexa-decanoyl-ACP + NADP+ | cytosol | 1.1.1.100 | ERR1022373.contigs.RAST.CDS.3351 or ERR1022373.contigs.RAST.CDS.2739 or ERR1022373.contigs.RAST.CDS.838 or ERR1022373.contigs.RAST.CDS.2069 | -
14-methyl-3-hydroxy-hexa-decanoyl-ACP hydro-lyase | 14-methyl-3-hydroxy-hexa-decanoyl-ACP -> 14-methyl-trans-hexa-dec-2-enoyl-ACP + H2O | cytosol | 4.2.1.59 | - | -
14mtpalm2eACP[c][e]:nad[c]P+ oxidoreductase (A-specific) | 14-methyl-trans-hexa-dec-2-enoyl-ACP + H+ + NADPH -> 14-methyl-hexa-decanoyl-ACP + NADP+ | cytosol | 1.3.1.10 | - | -
4-methyl-pentanoyl-ACPmalonyl-[acyl-carrier-protein] C-acyltransferase (decarboxylating) | 4-methyl-pentanoyl-ACP + H+ + Malonyl-[acyl-carrier protein] -> 6-methyl-3-oxo-heptanoyl-ACP + acyl carrier protein + CO2 | cytosol | 2.3.1.41 | ERR1022373.contigs.RAST.CDS.2740 and ERR1022373.contigs.RAST.CDS.2735 | -
6-methyl-3-oxo-heptanoyl-ACPNADP+ oxidoreductase | 6-methyl-3-oxo-heptanoyl-ACP + H+ + NADPH <-> 6-methyl-3-hydroxy-heptanoyl-ACP + NADP+ | cytosol | 1.1.1.100 | ERR1022373.contigs.RAST.CDS.2739 or ERR1022373.contigs.RAST.CDS.838 or ERR1022373.contigs.RAST.CDS.2069 or ERR1022373.contigs.RAST.CDS.3351 | -
3-oxoacyl-[acyl-carrier-protein] synthase (n-C6:0) | Butyryl-ACP (n-C4:0ACP) + H+ + Malonyl-[acyl-carrier protein] -> 3-Oxohexanoyl-[acyl-carrier protein] + acyl carrier protein + CO2 | cytosol | 2.3.1.41 | ERR1022373.contigs.RAST.CDS.2740 and ERR1022373.contigs.RAST.CDS.2735 | -
3-oxoacyl-[acyl-carrier-protein] reductase (n-C6:0) | 3-Oxohexanoyl-[acyl-carrier protein] + H+ + NADPH <-> (R)-3-Hydroxyhexanoyl-[acyl-carrier protein] + NADP+ | cytosol | 1.1.1.100 | ERR1022373.contigs.RAST.CDS.2069 or ERR1022373.contigs.RAST.CDS.838 or ERR1022373.contigs.RAST.CDS.2739 or ERR1022373.contigs.RAST.CDS.3351 | -
6-methyl-heptanoyl-ACPmalonyl-[acyl-carrier-protein] C-acyltransferase (decarboxylating) | 6-methyl-heptanoyl-ACP + H+ + Malonyl-[acyl-carrier protein] -> 8-methyl-3-oxo-nonanoyl-ACP + acyl carrier protein + CO2 | cytosol | 2.3.1.41 | ERR1022373.contigs.RAST.CDS.2735 and ERR1022373.contigs.RAST.CDS.2740 | -
8-methyl-3-oxo-nonanoyl-ACPNADP+ oxidoreductase | 8-methyl-3-oxo-nonanoyl-ACP + H+ + NADPH <-> 8-methyl-3-hydroxy-nonanoyl-ACP + NADP+ | cytosol | 1.1.1.100 | ERR1022373.contigs.RAST.CDS.2739 or ERR1022373.contigs.RAST.CDS.838 or ERR1022373.contigs.RAST.CDS.2069 or ERR1022373.contigs.RAST.CDS.3351 | -
3-oxoacyl-[acyl-carrier-protein] synthase (n-C8:0) | H+ + Hexanoyl-ACP (n-C6:0ACP) + Malonyl-[acyl-carrier protein] -> 3-Oxooctanoyl-[acyl-carrier protein] + acyl carrier protein + CO2 | cytosol | 2.3.1.41 | ERR1022373.contigs.RAST.CDS.2740 and ERR1022373.contigs.RAST.CDS.2735 | -
3-oxoacyl-[acyl-carrier-protein] reductase (n-C8:0) | 3-Oxooctanoyl-[acyl-carrier protein] + H+ + NADPH <-> (R)-3-Hydroxyoctanoyl-[acyl-carrier protein] + NADP+ | cytosol | 1.1.1.100 | ERR1022373.contigs.RAST.CDS.2069 or ERR1022373.contigs.RAST.CDS.838 or ERR1022373.contigs.RAST.CDS.2739 or ERR1022373.contigs.RAST.CDS.3351 | -
8-methyl-nonanoyl-ACPmalonyl-[acyl-carrier-protein] C-acyltransferase (decarboxylating) | 8-methyl-nonanoyl-ACP + H+ + Malonyl-[acyl-carrier protein] -> 10-methyl-3-oxo-undecanoyl-ACP + acyl carrier protein + CO2 | cytosol | 2.3.1.41 | ERR1022373.contigs.RAST.CDS.2735 and ERR1022373.contigs.RAST.CDS.2740 | -
10-methyl-3-oxo-undecanoyl-ACPNADP+ oxidoreductase | 10-methyl-3-oxo-undecanoyl-ACP + H+ + NADPH <-> 10-methyl-3-hydroxy-undecanoyl-ACP + NADP+ | cytosol | 1.1.1.100 | ERR1022373.contigs.RAST.CDS.2069 or ERR1022373.contigs.RAST.CDS.2739 or ERR1022373.contigs.RAST.CDS.838 or ERR1022373.contigs.RAST.CDS.3351 | -
3-hydroxyacyl-CoA ((R)-3-hydroxybutanoyl-CoA) | (R)-3-hydroxybutanoyl-CoA(4-) <-> crotonoyl-CoA(4-) + H2O | cytosol | 4.2.1.55 | ERR1022373.contigs.RAST.CDS.1234 | -
beta-ketoacyl-ACP synthase | Acetyl-ACP + H+ + Malonyl-[acyl-carrier protein] -> acyl carrier protein + Acetoacetyl-ACP + CO2 | cytosol | 2.3.1.41 | ERR1022373.contigs.RAST.CDS.2740 and ERR1022373.contigs.RAST.CDS.2735 | -
3-oxoacyl-[acyl-carrier-protein] reductase (n-C4:0) | Acetoacetyl-ACP + H+ + NADPH <-> (3R)-3-Hydroxyacyl-[acyl-carrier protein] + NADP+ | cytosol | 1.1.1.100 | ERR1022373.contigs.RAST.CDS.3351 or ERR1022373.contigs.RAST.CDS.838 or ERR1022373.contigs.RAST.CDS.2739 or ERR1022373.contigs.RAST.CDS.2069 | -

Subsystem: Fatty acid synthesis